Inositol phosphate metabolism in an organism or community that the file does not name
Subsystem of SRR9220556.asm1 (Gibbons-Lab/2021_microbiome_course_data), a genome-scale metabolic model of an organism or community that the file does not name. It holds 3 reactions and 3 genes.
The model file names no subsystems; reactions are grouped by the subsystem or pathway that their identifiers have in BiGG, VMH, KEGG or MetaCyc, so a group may be only a fragment of its pathway.

1. Myo Inositol 1 phosphate synthase, EC 5.5.1.4
   D-Glucose 6-phosphate → 1D-myo-Inositol 1-phosphate  (cytosol)
   Genes: k141_86_107
   MetaNetX MNXR101571

2. 1D-myo-inositol-3-phosphate lyase (isomerizing), EC 5.5.1.4
   D-Glucose 6-phosphate ⇌ 1D-myo-Inositol 3-phosphate  (cytosol)
   Rhea 10716, 10717; KEGG R07324; MetaNetX MNXR101575

3. 1D-myo-Inositol 3-phosphate phosphohydrolase, EC 3.1.3.25
   H2O + 1D-myo-Inositol 3-phosphate → Myo-Inositol + Phosphate  (cytosol)
   Genes: k141_81_78 or k141_86_257
   Rhea 30739, 30740; KEGG R01187; MetaNetX MNXR101574

Genes: k141_86_107, k141_81_78, k141_86_257